Zea_mays_SEED_model (pascalschlaepferprivate/fba_model_tests), a genome-scale metabolic model of an organism or community that the file does not name: subsystems with one or two reactions
The model file names no subsystems; reactions are grouped by the subsystem or pathway that their identifiers have in BiGG, VMH, KEGG or MetaCyc, so a group may be only a fragment of its pathway.

pyruvate fermentation to ethanol II
- Pyruvate + H+ → CO2 + Acetaldehyde in the cytosol_0. pyruvate carboxy lyase acetaldehyde forming (EC 4.1.1.1), encoded by unknown gene.

Fatty Acid Degradation
- 2 Acetyl-CoA ⇌ CoA + Acetoacetyl-CoA in the cytosol_0. Acetyl-CoA:acetyl-CoA C-acetyltransferase (EC 2.3.1.9), encoded by unknown gene.
- 2 Acetyl-CoA ⇌ CoA + Acetoacetyl-CoA in the peroxisome_0. Acetyl-CoA:acetyl-CoA C-acetyltransferase (EC 2.3.1.9), encoded by unknown gene.

superpathway of chorismate metabolism
- H2O + GTP → Formate + H+ + 7,8-Dihydroneopterin 3'-triphosphate in the cytosol_0. GTP 7,8-8,9-dihydrolase (EC 3.5.4.16), encoded by unknown gene.

S-methyl-L-methionine cycle
- S-Adenosyl-L-methionine + L-Methionine ⇌ S-Adenosyl-homocysteine + S-Methyl-L-methionine in the cytosol_0. S-Adenosyl-L-methionine:L-methionine S-methyltransferase (EC 2.1.1.12), encoded by unknown gene.

Glycerophospholipid metabolism
- NAD + Glycerol-3-phosphate ⇌ NADH + H+ + Glycerone-phosphate in the cytosol_0. sn-Glycerol-3-phosphate:NAD+ 2-oxidoreductase (EC 1.1.1.8, 1.1.1.94), encoded by unknown gene.
- NAD + Glycerol-3-phosphate ⇌ NADH + H+ + Glycerone-phosphate in the stroma_0. sn-Glycerol-3-phosphate:NAD+ 2-oxidoreductase (EC 1.1.1.8, 1.1.1.94), encoded by unknown gene.

L-valine degradation I
- NAD + CoA + 3-Methyl-2-oxobutanoate → NADH + CO2 + Isobutyryl-CoA in the stroma_0. 3 methyl 2 oxobutanoate NAD plus oxidoreductase CoA mehtylpropanoylating d0 (EC 1.2.1.25), encoded by unknown gene.
- NAD + CoA + 3-Methyl-2-oxobutanoate → NADH + CO2 + Isobutyryl-CoA in the mitochondria_0. 3 methyl 2 oxobutanoate NAD plus oxidoreductase CoA mehtylpropanoylating m0 (EC 1.2.1.25), encoded by unknown gene.

Fatty acid elongation
- H2O + Palmitoyl-CoA → CoA + H+ + Palmitate in the peroxisome_0. Palmitoyl-CoA hydrolase (EC 3.1.2.2, 3.1.2.22), encoded by unknown gene.

Amino sugar and nucleotide sugar metabolism
- H+ + UDPglucuronate → CO2 + UDP-apiose in the cytosol_0. UDP D glucuronate carboxy lyase UDP D apiose forming (EC 4.1.1.-), encoded by unknown gene.
- PPi + UDPgalacturonate ⇌ UTP + D-Galacturonate 1-phosphate in the cytosol_0. UTP:1-Phospho-alpha-D-galacturonate uridylyltransferase (EC 2.7.7.-), encoded by unknown gene.

L-leucine degradation I
- NAD + CoA + 4MOP → NADH + CO2 + Isovaleryl-CoA in the stroma_0. 4 methyl 2 oxopentanoate NAD plus oxidoreductase CoA mehtylpropanoylating d0 (EC 1.2.1.25), encoded by unknown gene.
- NAD + CoA + 4MOP → NADH + CO2 + Isovaleryl-CoA in the mitochondria_0. 4 methyl 2 oxopentanoate NAD plus oxidoreductase CoA mehtylpropanoylating m0 (EC 1.2.1.25), encoded by unknown gene.

N-glucosylnicotinate metabolism
- UDP-glucose + H+ + Niacin ⇌ UDP + N-Glucosylnicotinate in the cytosol_0. UDPglucose:nicotinate N-glucosyltransferase (EC 2.4.1.196), encoded by unknown gene.

Synthesis and degradation of ketone bodies
- H2O + Acetyl-CoA + Acetoacetyl-CoA → CoA + H+ + HMG-CoA in the cytosol_0. acetyl CoA acetoacetyl CoA C acetyltransferase thioester hydrolysing carboxymethyl forming (EC 2.3.3.10, 4.1.3.5), encoded by unknown gene.

Tyrosine metabolism
- O2 + L-Dopa → H+ + 4-(L-Alanin-3-yl)-2-hydroxy-cis,cis-muconate 6-semialdehyde in the cytosol_0. 3 4 Dihydroxy L phenylalanine oxygen 4 5 oxidoreductase recyclizing (EC 1.13.11.-, 1.13.11.29), encoded by unknown gene.

L-lysine biosynthesis I
- Pyruvate + L-Aspartate4-semialdehyde → 2 H2O + H+ + Dihydrodipicolinate in the stroma_0. L Aspartate 4 semialdehyde hydro lyase adding pyruvate and cyclizing d0 (EC 4.2.1.52), encoded by unknown gene.

beta-Alanine metabolism
- ATP + beta-Alanine + Pantoate → PPi + AMP + 2 H+ + PAN in the cytosol_0. Pantoate beta alanine ligase AMP forming (EC 6.3.2.1), encoded by unknown gene.

superpathway of cytosolic glycolysis (plants), pyruvate dehydrogenase and TCA cycle
- NAD + CoA + 2-Oxoglutarate → NADH + CO2 + Succinyl-CoA in the mitochondria_0. 2 Oxoglutarate dehydrogenase complex m0 (EC 1.2.1.M9, 1.2.4.2, 1.8.1.4), encoded by unknown gene.

ATP biosynthesis
- ADP [mitochondria_0] + Phosphate [mitochondria_0] + 4 H+ [mitochondria_IMMem_0] → H2O [mitochondria_0] + ATP [mitochondria_0] + 3 H+ [mitochondria_0]. F1 ATPase j0 (EC 3.6.3.14, 7.1.2.2), encoded by unknown gene.

superpathway of histidine, purine, and pyrimidine biosynthesis
- S-Dihydroorotate + Ubiquinone-8 → Orotate + Ubiquinol-8 in the mitochondria_0. S dihydroorotate quinone oxidoreductase m0 (EC 1.3.3.1, 1.3.5.2), encoded by unknown gene.

sporopollenin precursors biosynthesis
- H2O + Lauroyl-CoA → CoA + H+ + ddca in the peroxisome_0. lauroyl CoA hydrolase x0 (EC 3.1.2.2), encoded by unknown gene.

Biosynthesis of unsaturated fatty acids
- H2O + strcoa → CoA + H+ + ocdca in the peroxisome_0. Stearoyl CoA hydrolase x0 (EC 3.1.2.2), encoded by unknown gene.

glycerol-3-phosphate to cytochrome bo oxidase electron transfer
- Glycerol-3-phosphate + Ubiquinone-8 → Glycerone-phosphate + Ubiquinol-8 in the mitochondria_0. sn glycerol 3 phosphate ubiquinone 8 oxidoreductase m0 (EC 1.1.5.3, 1.1.99.5), encoded by unknown gene.

L-methionine salvage from L-homocysteine
- Homocysteine + S-Methyl-L-methionine → 2 L-Methionine + H+ in the cytosol_0. S methylmethionine homocysteine transmethylase (EC 2.1.1.10), encoded by unknown gene.

aerobic respiration I (cytochrome c)
- Succinate + Ubiquinone-8 → Fumarate + Ubiquinol-8 in the mitochondria_0. fumarate reductase complex ie FRD involved in anaerobic respiration repressed in aerobic respiration m0 (EC 1.3.5.1, 1.3.99.1), encoded by unknown gene.

Galactose metabolism
- ATP + alpha-D-Galactose → ADP + H+ + D-Galactose 1-phosphate in the mitochondria_0. ATP:D-galactose 1-phosphotransferase (EC 2.7.1.6), encoded by unknown gene.
- UDP-galactose → UDP-glucose in the cytosol_0. Galactowaldenase (EC 5.1.3.2), encoded by unknown gene.

Ascorbate and aldarate metabolism
- O2 + L-Inositol → H2O + H+ + beta-D-Glucuronic acid in the cytosol_0. myo Inositol oxygen oxidoreductase (EC 1.13.99.1), encoded by unknown gene.
- O2 + L-Inositol → H2O + H+ + beta-D-Glucuronic acid in the nucleus_0. myo Inositol oxygen oxidoreductase n0 (EC 1.13.99.1), encoded by unknown gene.

Fructose and mannose metabolism
- PPi + 6-O-phosphonato-beta-D-fructofuranose ⇌ Phosphate + H+ + 1,6-di-O-phosphonato-beta-D-fructofuranose in the cytosol_0. diphosphate beta D fructose 6 phosphate 1 phosphotransferase (EC 2.7.1.90), encoded by unknown gene.
- PPi + 6-O-phosphonato-beta-D-fructofuranose ⇌ Phosphate + H+ + 1,6-di-O-phosphonato-beta-D-fructofuranose in the stroma_0. diphosphate beta D fructose 6 phosphate 1 phosphotransferase d0 (EC 2.7.1.90), encoded by unknown gene.

biotin biosynthesis I
- 2 S-Adenosyl-L-methionine + L-Cysteine + Dethiobiotin → L-Alanine + 2 L-Methionine + BIOT + 2 5'-Deoxyadenosine in the cytosol_0. biotin synthase (EC 2.8.1.6), encoded by unknown gene.
- 2 S-Adenosyl-L-methionine + L-Cysteine + Dethiobiotin → L-Alanine + 2 L-Methionine + BIOT + 2 5'-Deoxyadenosine in the mitochondria_0. biotin synthase m0 (EC 2.8.1.6), encoded by unknown gene.

L-isoleucine degradation I
- NAD + CoA + 3MOP ⇌ NADH + CO2 + 2-Methylbutyryl-CoA in the stroma_0. 2KETO 3METHYLVALERATE RXNc d0 (EC 1.2.1.-, 1.2.1.25), encoded by unknown gene.
- NAD + CoA + 3MOP ⇌ NADH + CO2 + 2-Methylbutyryl-CoA in the mitochondria_0. 2KETO 3METHYLVALERATE RXNc m0 (EC 1.2.1.-, 1.2.1.25), encoded by unknown gene.

superpathway of purine nucleotides de novo biosynthesis II
- ADP + 2 H+ + Red-Thioredoxin → H2O + dADP + Ox-Thioredoxin in the cytosol_0. ADPREDUCT-RXN (EC 1.17.4.1), encoded by unknown gene.
- GDP + 2 H+ + Red-Thioredoxin → H2O + dGDP + Ox-Thioredoxin in the cytosol_0. GDPREDUCT-RXN (EC 1.17.4.1), encoded by unknown gene.

pyrimidine deoxyribonucleotides de novo biosynthesis III
- 2 H+ + CDP + Red-Thioredoxin → H2O + dCDP + Ox-Thioredoxin in the cytosol_0. CDPREDUCT-RXN (EC 1.17.4.1), encoded by unknown gene.
- UDP + 2 H+ + Red-Thioredoxin → H2O + dUDP + Ox-Thioredoxin in the cytosol_0. UDPREDUCT-RXN (EC 1.17.4.1), encoded by unknown gene.

L-methionine biosynthesis II (plants)
- L-Cysteine + O-Phospho-L-homoserine ⇌ Phosphate + (2R)-2-azaniumyl-4-{[(2R)-2-azaniumyl-2-carboxylatoethyl]sulfanyl}butanoate in the cytosol_0. CYSPH-RXN (EC 2.5.1.-), encoded by unknown gene.
- L-Cysteine + O-Phospho-L-homoserine ⇌ Phosphate + (2R)-2-azaniumyl-4-{[(2R)-2-azaniumyl-2-carboxylatoethyl]sulfanyl}butanoate in the stroma_0. CYSPH-RXN (EC 2.5.1.-), encoded by unknown gene.

nitrate reduction II (assimilatory)
- 8 H+ + Nitrite + 6 Reduced-ferredoxins → 2 H2O + NH3 + 6 Oxidized-ferredoxins in the stroma_0. ferredoxin nitrite reductase d0 (EC 1.7.7.1), encoded by unknown gene.

superpathway of ammonia assimilation (plants)
- 2 L-Glutamate + 2 Oxidized-ferredoxins ⇌ 2-Oxoglutarate + L-Glutamine + 2 H+ + 2 Reduced-ferredoxins in the stroma_0. ferredoxin dependent glutamate synthase d0 (EC 1.4.7.1), encoded by unknown gene.
- 2 L-Glutamate + 2 Oxidized-ferredoxins ⇌ 2-Oxoglutarate + L-Glutamine + 2 H+ + 2 Reduced-ferredoxins in the mitochondria_0. ferredoxin dependent glutamate synthase m0 (EC 1.4.7.1), encoded by unknown gene.

mannitol degradation II
- ATP + MANNOSE → ADP + H+ + D-mannose-6-phosphate in the mitochondria_0. mannokinase_m0 (EC 2.7.1.7), encoded by unknown gene.

mixed acid fermentation
- Phosphate + Oxaloacetate ⇌ Phosphoenolpyruvate + H2CO3 in the cytosol_0. phosphate oxaloacetate carboxy lyase phosphorylating (EC 4.1.1.31), encoded by unknown gene.

pyridoxal 5'-phosphate biosynthesis II
- L-Glutamine + ribose-5-phosphate + Glyceraldehyde3-phosphate → 3 H2O + Phosphate + Pyridoxal phosphate + L-Glutamate + H+ in the cytosol_0. pyridoxal 5 phosphate synthase glutamine hydrolyzing (EC 4.3.3.6), encoded by unknown gene.
- L-Glutamine + ribose-5-phosphate + Glyceraldehyde3-phosphate → 3 H2O + Phosphate + Pyridoxal phosphate + L-Glutamate + H+ in the nucleus_0. pyridoxal 5 phosphate synthase glutamine hydrolyzing n0 (EC 4.3.3.6), encoded by unknown gene.

NADH repair
- (6R)-6-beta-hydroxy-1,4,5,6-tetrahydronicotinamide-adenine dinucleotide ⇌ (6S)-6-beta-Hydroxy-1,4,5,6-tetrahydronicotinamide-adenine dinucleotide in the stroma_0. NADPH hydrate epimerase d0 (EC 5.1.99.-, 5.1.99.6), encoded by unknown gene.

NADPH repair (prokaryotes)
- H+ + (6R)-6beta-Hydroxy-1,4,5,6-tetrahydronicotinamide-adenine dinucleotide phosphate ⇌ (6S)-6-beta-Hydroxy-1,4,5,6-tetrahydronicotinamide-adenine dinucleotide 2'-phosphate in the stroma_0. (6R)-6beta-hydroxy-1,4,5,6-tetrahydronicotinamide-adenine-dinucleotide-phosphate 6-epimerase (EC 5.1.99.-, 5.1.99.6), encoded by unknown gene.

plastoquinol-9 biosynthesis I
- S-Adenosyl-L-methionine + 2-Methyl-6-solanyl-1,4-benzoquinol → S-Adenosyl-homocysteine + H+ + Plastoquinol-9 in the stroma_0. RXN-2762 (EC 2.1.1.-), encoded by unknown gene.

UDP-beta-L-arabinose biosynthesis II (from beta-L-arabinose)
- UTP + beta-L-Arabinose 1-phosphate ⇌ PPi + UDP-L-ARABINOSE in the cytosol_0. RXN-7401 (EC 2.7.7.37), encoded by unknown gene.

phylloquinol biosynthesis
- 2 H+ + 1-4-Dihydroxy-2-naphthoate + Phytyl diphosphate → CO2 + PPi + 2-[(2E,7R,11R)-3,7,11,15-tetramethylhexadec-2-en-1-yl]naphthalene-1,4-diol in the stroma_0. RXN-7568 (EC 2.5.1.-), encoded by unknown gene.
- S-Adenosyl-L-methionine + 2-[(2E,7R,11R)-3,7,11,15-tetramethylhexadec-2-en-1-yl]naphthalene-1,4-diol → S-Adenosyl-homocysteine + 3 H+ + Phytonadiol in the stroma_0. RXN-7569 (EC 2.1.1.329), encoded by unknown gene.

luteolin biosynthesis
- NADPH + O2 + H+ + 4',5,7-trihydroxyflavan-4-one → H2O + NADP + Eriodictyol in the cytosol_0. RXN-7652 (EC 1.14.13.21), encoded by unknown gene.

pyridine nucleotide cycling (plants)
- H+ + Niacin + D-ribulose 1-phosphate ⇌ Phosphate + Nicotinate D-ribonucleoside in the cytosol_0. RXN-8442 (EC 2.4.2.-), encoded by unknown gene.

cutin biosynthesis
- NADP + 16-Hydroxypalmitate ⇌ NADPH + H+ + 16-Oxo-palmitate in the cytosol_0. RXN-9802 (EC 1.1.1.-), encoded by unknown gene.
- H2O + NADP + 16-Oxo-palmitate ⇌ NADPH + 2 H+ + 1,16-hexadecanedioate in the cytosol_0. RXN-9803 (EC 1.2.1.-), encoded by unknown gene.

molybdenum cofactor biosynthesis
- L-Cysteine + -Cys- ⇌ L-Alanine + 3-disulfanylalanine residue in the stroma_0. IscS (EC 2.8.1.7), encoded by unknown gene.

methylerythritol phosphate pathway II
- 2 H+ + 2-C-methyl-D-erythritol2-4-cyclodiphosphate + 2 Reduced-ferredoxins → H2O + 1-Hydroxy-2-methyl-2-butenyl 4-diphosphate + 2 Oxidized-ferredoxins in the stroma_0. E 4 hydroxy 3 methylbut 2 enyl diphosphate synthase d0 (EC 1.17.7.1), encoded by unknown gene.

thiazole biosynthesis III (eukaryotes)
- NAD + Glycine + L-Cysteine → 3 H2O + L-Alanine + Nicotinamide + 2-carboxylate-4-methyl-5-beta-(ethyl adenosine 5-diphosphate) thiazole in the stroma_0. RXNQT-4300, encoded by unknown gene.
- H2O + 2-carboxylate-4-methyl-5-beta-(ethyl adenosine 5-diphosphate) thiazole → CO2 + AMP + H+ + 4-Methyl-5--2-phosphoethyl-thiazole in the stroma_0. RXNQT-4301, encoded by unknown gene.

assimilatory sulfate reduction II
- 3 H2O + H2S + 6 Oxidized-ferredoxins ⇌ 6 H+ + Sulfite + 6 Reduced-ferredoxins in the cytosol_0. SULFITE-REDUCTASE-FERREDOXIN-RXN (EC 1.8.7.1), encoded by unknown gene.
- 3 H2O + H2S + 6 Oxidized-ferredoxins ⇌ 6 H+ + Sulfite + 6 Reduced-ferredoxins in the stroma_0. SULFITE-REDUCTASE-FERREDOXIN-RXN (EC 1.8.7.1), encoded by unknown gene.

ribose phosphorylation
- ATP + beta-D-Ribofuranose → ADP + H+ + ribose-5-phosphate in the cytosol_0. deoxyribokinase (EC 2.7.1.15), encoded by unknown gene.
- ATP + beta-D-Ribofuranose → ADP + H+ + ribose-5-phosphate in the stroma_0. deoxyribokinase_d0 (EC 2.7.1.15), encoded by unknown gene.

sucrose degradation II (sucrose synthase)
- UDP-glucose + FRUCTOSE ⇌ UDP + Sucrose in the cytosol_0. sucrose UDP glucosyltransferase (EC 2.4.1.13), encoded by unknown gene.
- UDP-glucose + FRUCTOSE ⇌ UDP + Sucrose in the stroma_0. sucrose UDP glucosyltransferase d0 (EC 2.4.1.13), encoded by unknown gene.

5'-deoxyadenosine degradation I
- Phosphate + H+ + 5'-Deoxyadenosine ⇌ Adenine + 5-Deoxyribose-1-phosphate in the cytosol_0. 5 deoxyadenosine phosphorylase, encoded by unknown gene.